One subsystem of AGORA2 Cutibacterium acnes HL005PA4, a genome-scale metabolic model of Cutibacterium acnes HL005PA4, version 2.01: 10 reactions and 14 genes.

- D-Erythrose 4-phosphate + H2O + NAD+ <=> 4-Phospho-D-erythronate + 2 H+ + NADH in the cytosol. Erythrose 4-phosphate dehydrogenase (EC 1.2.1.72), encoded by 765099.3.1521.peg.
- 4-Phospho-D-erythronate + NAD+ <=> H+ + NADH + 2-Oxo-3-hydroxy-4-phosphobutanoate in the cytosol. Erythronate 4-phosphate (4per) dehydrogenase (EC 1.1.1.290), encoded by 765099.3.1055_4.peg or 765099.3.86_4.peg.
- L-glutamate + 2-Oxo-3-hydroxy-4-phosphobutanoate <=> 2-Oxoglutarate + O-Phospho-4-hydroxy-L-threonine in the cytosol. O-Phospho-4-hydroxy-L-threonine:2-oxoglutarate aminotransferase (EC 2.6.1.52), encoded by 765099.3.950.peg.
- H2O + O-Phospho-4-hydroxy-L-threonine => 4-Hydroxy-L-threonine + phosphate in the cytosol. 4-Hydroxy-L-threonine synthase (EC 4.2.3.1), encoded by HMPREF9597_RS06070 or WP_002517967.1.
- Glyceraldehyde 3-phosphate + L-glutamine + D-ribulose 5-phosphate(2-) => L-glutamate + 3 H2O + H+ + phosphate + Pyridoxal 5-phosphate in the cytosol. Pyridoxine biosynthesis glutamine amidotransferase (EC 2.4.2.-), encoded by HMPREF9597_RS04635 or HMPREF9597_RS04630.
- ATP + Pyridoxamine => ADP + H+ + Pyridoxamine 5-phosphate in the cytosol. Pyridoxamine Kinase (EC 2.7.1.35), encoded by (HMPREF9597_RS05930 or WP_002524933.1) or (WP_002517688.1 or HMPREF9597_RS06065).
- H2O + O2 + Pyridoxamine 5-phosphate => Hydrogen peroxide + Ammonium + Pyridoxal 5-phosphate in the cytosol. Pyridoxamine 5-Phosphate Oxidase (EC 1.4.3.5), encoded by WP_002514275.1.
- ATP + Pyridoxal => ADP + H+ + Pyridoxal 5-phosphate in the cytosol. Pyridoxal Kinase (EC 2.7.1.35), encoded by 765099.3.2345_12.peg.
- ATP + Pyridoxine => ADP + H+ + Pyridoxine 5-phosphate in the cytosol. Pyridoxine Kinase (EC 2.7.1.35), encoded by (HMPREF9597_RS05930 or WP_002524933.1) or (WP_002517688.1 or HMPREF9597_RS06065).
- NAD+ + Pyridoxine 5-phosphate => H+ + NADH + Pyridoxal 5-phosphate in the cytosol. pyridoxine 5-phosphate oxidase (anaerboic (EC 1.4.3.5), no gene assigned.

Subsystem: Vitamin B6 metabolism